One subsystem of AGORA 1.03 Streptococcus pneumoniae G54, a genome-scale metabolic model of Streptococcus pneumoniae G54: 11 reactions and 14 genes.

reaction | equation | compartment | EC | gene rule | PMID
6-phospho-beta-galactosidase | H2O + Lactose 6-phosphate <=> 6-Phospho-D-galactose + D-glucose | cytosol | - | - | -
galactose-6-phosphate isomerase | 6-Phospho-D-galactose <=> D-Tagatose 6-phosphate | cytosol | - | g.1878.peg.465 or g.1878.peg.85 | -
6-phospho-beta-galactosidase | H2O + Lactose 6-phosphate => 6-Phospho-D-galactose + beta D-glucose | cytosol | - | g.1878.peg.906 or g.1878.peg.1616 | -
2-dehydro-3-deoxy-6-phosphogalactonate aldolase | 2-Dehydro-3-deoxy-D-galactonate 6-phosphate <=> Glyceraldehyde 3-phosphate + pyruvate | cytosol | 4.1.2.21, 4.1.2.55 | g.1878.peg.1603 | -
Tagatose-bisphosphate aldolase | D-Tagatose 1,6-biphosphate <=> Dihydroxyacetone phosphate + Glyceraldehyde 3-phosphate | cytosol | 4.1.2.40 | g.1878.peg.337 | -
b-galactosidase | H2O + Lactose => D-Galactose + D-glucose | cytosol | 3.2.1.108, 3.2.1.23 | g.1878.peg.1189 or g.1878.peg.1189 | -
Galactokinase | ATP + D-Galactose => ADP + (2R,3R,4S,5R,6R)-3,4,5-trihydroxy-6-(hydroxymethyl)oxan-2-yl phosphate + H+ | cytosol | - | g.1878.peg.772 | -
Galactose-1-Phosphate Uridylyltransferase | (2R,3R,4S,5R,6R)-3,4,5-trihydroxy-6-(hydroxymethyl)oxan-2-yl phosphate + H+ + UTP <=> Diphosphate + UDP-D-galactose(2-) | cytosol | 2.7.7.10, 2.7.7.64 | g.1878.peg.924 | -
UDPglucose 4-Epimerase | UDPglucose <=> UDP-D-galactose(2-) | cytosol | 5.1.3.2 | g.1878.peg.1055 or g.1878.peg.331 or g.1878.peg.291 or g.1878.peg.118 | -
UDPglucose-Hexose-1-Phosphate Uridylyltransferase | (2R,3R,4S,5R,6R)-3,4,5-trihydroxy-6-(hydroxymethyl)oxan-2-yl phosphate + UDPglucose <=> D-Glucose 1-phosphate + UDP-D-galactose(2-) | cytosol | 2.7.7.12 | - | -
UTP-Glucose-1-Phosphate Uridylyltransferase | D-Glucose 1-phosphate + H+ + UTP <=> Diphosphate + UDPglucose | cytosol | - | g.1878.peg.1198 | -

Genes: g.1878.peg.906, g.1878.peg.1616, g.1878.peg.1603, g.1878.peg.465, g.1878.peg.85, g.1878.peg.772, g.1878.peg.924, g.1878.peg.1198, g.1878.peg.1189, g.1878.peg.337, g.1878.peg.1055, g.1878.peg.331, g.1878.peg.291, g.1878.peg.118

Subsystem: Galactose metabolism